One subsystem of Model Exported from COBRA Toolbox (emilpaulitz/PCM), a genome-scale metabolic model of an organism or community that the file does not name: 4 reactions.

1. phospholipase D, EC 3.1.4.4
   H2O, water [cytosol] + [GP0101] PC(16:0/18:2(9Z,12Z)) [outerChloroplastEnvelopeMembrane] + 0.447474 prot_standard [chloroplast] -> H+, proton [cytosol] + Choline [cytosol] + [GP1001] PA(16:0/18:2(9Z,12Z)), eukaryotic [outerChloroplastEnvelopeMembrane]

2. phospholipase D, EC 3.1.4.4
   H2O, water [cytosol] + [GP0101] PC(18:2(9Z,12Z)/18:2(9Z,12Z)) [outerChloroplastEnvelopeMembrane] + 0.447474 prot_standard [chloroplast] -> H+, proton [cytosol] + Choline [cytosol] + [GP1001] PA(18:2(9Z,12Z)/18:2(9Z,12Z)) [outerChloroplastEnvelopeMembrane]

3. sn-Glycerol-3-phosphate:NAD+ 2-oxidoreductase, EC 1.1.1.8
   NADH + H+, proton + glycerone phosphate + 0.447474 prot_standard -> sn-Glycerol 3-phosphate + NAD+  (chloroplast)

4. sn-glycerol-3-phosphate:NADP+ 2-oxidoreductase, EC 1.1.1.94
   NADP+ + sn-Glycerol 3-phosphate + 0.447474 prot_standard -> NADPH + H+, proton + glycerone phosphate  (chloroplast)
   Note: Evidence and GPR from Uniprot or BRENDA

Subsystem: glycerophospholipid metabolism